Reactions with no subsystem in Lactobacillus delbrueckii (part 1 of 2)
Subsystem of Lactobacillus delbrueckii strain Lacto_22L (Tjmoutinho/Lactobacillus), a genome-scale metabolic model of Lactobacillus delbrueckii. It holds 246 reactions and 172 genes.

1. N-Acyl-L-aspartate amidohydrolase, EC 3.5.1.15
   H2O + N-Acyl-L-aspartate <=> L-Aspartate + Carboxylic acid  (cytosol)
   Genes: 1584_._14_._peg_._1104

2. aminopeptidase, EC 3.4.13.18
   H2O + gly-asp-L <=> Glycine + L-Aspartate  (cytosol)
   Genes: 1584_._14_._peg_._1323 or 1584_._14_._peg_._407

3. Gly-Phe aminopeptidase, EC 3.4.11.2
   H2O + Gly-Phe <=> Glycine + L-Phenylalanine  (cytosol)
   Genes: 1584_._14_._peg_._1323 or 1584_._14_._peg_._407

4. aminopeptidase, EC 3.4.13.18
   H2O + L-alanylglycine <=> Glycine + L-Alanine  (cytosol)
   Genes: 1584_._14_._peg_._1323 or 1584_._14_._peg_._407

5. Gly-Try aminopeptidase, EC 3.4.11.2
   H2O + Gly-Tyr <=> Glycine + L-Tyrosine  (cytosol)
   Genes: 1584_._14_._peg_._1323 or 1584_._14_._peg_._407

6. aminopeptidase, EC 3.4.13.18
   H2O + Gly-Gln <=> Glycine + L-Glutamine  (cytosol)
   Genes: 1584_._14_._peg_._1323 or 1584_._14_._peg_._407

7. Gly-Cys aminopeptidase, EC 3.4.11.2
   H2O + Gly-Cys <=> Glycine + L-Cysteine  (cytosol)
   Genes: 1584_._14_._peg_._1323 or 1584_._14_._peg_._407

8. methionyl aminopeptidase
   H2O + gly-glu-L <=> L-Glutamate + Glycine  (cytosol)
   Genes: 1584_._14_._peg_._1323 or 1584_._14_._peg_._407

9. 10-Formyltetrahydrofolate:L-glutamate ligase (ADP-forming), EC 6.3.2.12, 6.3.2.17
   ATP + L-Glutamate + 10-Formyltetrahydrofolate => ADP + Phosphate + H+ + 10-Formyl-THF-L-glutamate  (cytosol)
   Genes: 1584_._14_._peg_._1495 and 1584_._14_._peg_._1495

10. methionyl aminopeptidase
   H2O + ala-L-glu-L <=> L-Glutamate + L-Alanine  (cytosol)
   Genes: 1584_._14_._peg_._1323 or 1584_._14_._peg_._407

11. 4-Hydroxy-L-glutamate:2-oxoglutarate aminotransferase, EC 2.6.1.23
   2-Oxoglutarate + 4-Hydroxy-L-glutamate <=> L-Glutamate + 4-Hydroxy-2-oxoglutarate  (cytosol)
   Genes: 1584_._14_._peg_._1452

12. ATP:L-glutamate 1-phosphotransferase, EC 2.7.2.13
   ATP + L-Glutamate + H+ <=> ADP + L-Glutamyl 1-phosphate  (cytosol)
   Genes: 1584_._14_._peg_._1394

13. GramPositiveBiomass auto biomass
   41.2914 ATP + 0.00793966 NAD + 0.00793966 NADP + 0.00793966 CoA + 0.00793966 FAD + 0.00793966 Pyridoxal phosphate + 0.00793966 S-Adenosyl-L-methionine + 0.261005 L-Glutamate + 0.00793966 Heme + 0.00793966 Mn2+ + 0.409331 Glycine + 0.00793966 Zn2+ + 0.267561 L-Alanine + 0.0424026 GTP + 0.323695 L-Lysine + 0.148326 L-Aspartate + 0.00793966 GSH + 0.00793966 Sulfate + 0.193398 L-Arginine + 0.0261242 CTP + 0.261005 L-Glutamine + 0.216753 L-Serine + 0.00793966 TPP + 0.00793966 Cu2+ + 0.113498 L-Methionine + 0.0282247 UTP + 0.00793966 Ca2+ + 0.0544956 L-Tryptophan + 0.176189 L-Phenylalanine + 41.257 H+ + 0.11104 L-Tyrosine + 0.056954 L-Cysteine + 0.00793966 Tetrahydrofolate + 0.00793966 Cl- + 0.34746 L-Leucine + 0.0131463 dATP + 0.00793966 Putrescine + 0.0819482 L-Histidine + 0.161028 L-Proline + 0.148326 L-Asparagine + 0.00793966 Co2+ + 0.307716 L-Valine + 0.186842 L-Threonine + 0.00793966 Calomide + 0.00793966 10-Formyltetrahydrofolate + 0.00793966 K+ + 0.00793966 Riboflavin + 0.0137268 dGTP + 0.00793966 Mg + 0.00793966 Spermidine + 0.270429 L-Isoleucine + 0.00793966 5-Methyltetrahydrofolate + 0.0137268 dCTP + 0.0131463 TTP + 0.00793966 Siroheme + 0.00180606 Bactoprenyl diphosphate + 0.00793966 Fe2+ + 0.00793966 fe3 + 0.00180606 tcam + 0.00793966 ACP + 0.00793966 2-Demethylmenaquinone 8 + 0.00793966 Menaquinone 8 + 0.00858713 phosphatidylethanolamine dioctadecanoyl + 0.00858713 Phosphatidylglycerol dioctadecanoyl + 0.00793966 Ubiquinone-8 + 0.00180606 Peptidoglycan polymer (n subunits) + 0.00180606 glycerol teichoic acid (n=45), linked, unsubstituted + 0.00180606 glycerol teichoic acid (n=45), linked, D-ala substituted + 0.00180606 glycerol teichoic acid (n=45), linked, glucose substituted + 0.00858713 Diisoheptadecanoylphosphatidylethanolamine + 0.00858713 Dianteisoheptadecanoylphosphatidylethanolamine + 0.00858713 Diisoheptadecanoylphosphatidylglycerol + 0.00858713 Dianteisoheptadecanoylphosphatidylglycerol + 0.00180606 Stearoyllipoteichoic acid (n=24), linked, unsubstituted + 0.00180606 Isoheptadecanoyllipoteichoic acid (n=24), linked, unsubstituted + 0.00180606 Anteisoheptadecanoyllipoteichoic acid (n=24), linked, unsubstituted + 0.00180606 Stearoyllipoteichoic acid (n=24), linked, glucose substituted + 0.00180606 Isoheptadecanoyllipoteichoic acid (n=24), linked, glucose substituted + 0.00180606 Anteisoheptadecanoyllipoteichoic acid (n=24), linked, glucose substituted + 0.00180606 Stearoyllipoteichoic acid (n=24), linked, N-acetyl-D-glucosamine + 0.00180606 Isoheptadecanoyllipoteichoic acid (n=24), linked, N-acetyl-D-glucosamine + 0.00180606 Anteisoheptadecanoyllipoteichoic acid (n=24), linked, N-acetyl-D-glucosamine + 0.00180606 Stearoyllipoteichoic acid (n=24), linked, D-alanine substituted + 0.00180606 Isoheptadecanoyllipoteichoic acid (n=24), linked, D-alanine substituted + 0.00180606 Anteisoheptadecanoyllipoteichoic acid (n=24), linked, D-alanine substituted + 0.00858713 Stearoylcardiolipin (B. subtilis) + 0.00858713 Isoheptadecanoylcardiolipin (B. subtilis) + 0.00858713 Anteisoheptadecanoylcardiolipin (B. subtilis) + Protein biosynthesis + DNA replication + RNA transcription => 45.354 H2O + 41.257 ADP + 41.2491 Phosphate + 0.184892 PPi + 0.00793966 Dimethylbenzimidazole + 0.00793966 Cobinamide + Biomass + 0.00793966 apo-ACP + 0.00722423 Peptidoglycan polymer (n-1 subunits)  (cytosol)

14. Peptidoglycan subunit synthesis
   Undecaprenyl-diphospho-N-acetylmuramoyl--N-acetylglucosamine-L-ala-D-glu-meso-2-6-diaminopimeloyl-D-ala-D-ala + Peptidoglycan polymer (n-1 subunits) <=> Bactoprenyl diphosphate + Peptidoglycan polymer (n subunits)  (cytosol)
   Genes: 1584_._14_._peg_._1722 or 1584_._14_._peg_._528

15. Teichoic acid (glucose substituted) export, EC 3.6.3.40
   Prenol-45n teichoic acid-glucose substituted + Peptidoglycan polymer (n-1 subunits) => H+ + Undecaprenylphosphate + glycerol teichoic acid (n=45), linked, glucose substituted  (cytosol)

16. Teichoic acid (D-alanine substituted) export, EC 3.6.3.40
   Prenol-45n teichoic acid-alanine substituted + Peptidoglycan polymer (n-1 subunits) => H+ + Undecaprenylphosphate + glycerol teichoic acid (n=45), linked, D-ala substituted  (cytosol)

17. Teichoic acid (unsubstituted) export, EC 3.6.3.40
   Prenol-45n teichoic acid + Peptidoglycan polymer (n-1 subunits) => H+ + Undecaprenylphosphate + glycerol teichoic acid (n=45), linked, unsubstituted  (cytosol)

18. methionyl aminopeptidase
   H2O + ala-L-Thr-L <=> L-Alanine + L-Threonine  (cytosol)
   Genes: 1584_._14_._peg_._1323 or 1584_._14_._peg_._407

19. aminopeptidase, EC 3.4.13.18
   H2O + Ala-Gln <=> L-Alanine + L-Glutamine  (cytosol)
   Genes: 1584_._14_._peg_._1323 or 1584_._14_._peg_._407

20. aminopeptidase, EC 3.4.13.18
   H2O + ala-L-asp-L <=> L-Alanine + L-Aspartate  (cytosol)
   Genes: 1584_._14_._peg_._1323 or 1584_._14_._peg_._407

21. aminopeptidase, EC 3.4.13.18
   H2O + Ala-His <=> L-Alanine + L-Histidine  (cytosol)
   Genes: 1584_._14_._peg_._1323 or 1584_._14_._peg_._407

22. methionyl aminopeptidase
   H2O + H+ + met-L-ala-L <=> L-Alanine + L-Methionine  (cytosol)
   Genes: 1584_._14_._peg_._1323 or 1584_._14_._peg_._407

23. aminopeptidase, EC 3.4.13.18
   H2O + Gly-Met <=> Glycine + L-Methionine  (cytosol)
   Genes: 1584_._14_._peg_._1323 or 1584_._14_._peg_._407

24. Gly-Leu aminopeptidase, EC 3.4.11.2
   H2O + Gly-Leu <=> Glycine + L-Leucine  (cytosol)
   Genes: 1584_._14_._peg_._1323 or 1584_._14_._peg_._407

25. Glycodeoxycholate amidohydrolase, EC 3.5.1.24
   H2O + Glycodeoxycholate <=> Glycine + Deoxycholate  (cytosol)
   Genes: 1584_._14_._peg_._1242 or 1584_._14_._peg_._2037

26. methionyl aminopeptidase
   H2O + gly-asn-L <=> Glycine + L-Asparagine  (cytosol)
   Genes: 1584_._14_._peg_._1323 or 1584_._14_._peg_._407

27. Taurodeoxycholate amidohydrolase, EC 3.5.1.24
   H2O + Taurodeoxycholate <=> Taurine + Deoxycholate  (cytosol)
   Genes: 1584_._14_._peg_._1242 or 1584_._14_._peg_._2037

28. thiazole phosphate synthesis
   ATP + L-Tyrosine + L-Cysteine + 1-deoxy-D-xylulose5-phosphate => H2O + CO2 + PPi + AMP + L-Alanine + 2 H+ + 4-Methyl-5--2-phosphoethyl-thiazole + 4-Hydroxy-benzylalcohol  (cytosol)
   Genes: 1584_._14_._peg_._1521

29. O-Succinyl-L-homoserine succinate-lyase (adding cysteine), EC 2.5.1.48
   Succinate + H+ + Cystathionine <=> L-Cysteine + O-Succinyl-L-homoserine  (cytosol)
   Genes: 1584_._14_._peg_._413

30. O-Acylcarnitine acylhydrolase, EC 3.1.1.28
   H2O + O-Acylcarnitine <=> Carboxylic acid + H+ + Carnitine  (cytosol)
   Genes: 1584_._14_._peg_._1351

31. rxn07056, EC 3.5.1.1, 3.5.1.12, 3.5.1.19
   H2O + Amide <=> NH3 + Carboxylic acid  (cytosol)
   Genes: 1584_._14_._peg_._1682

32. isohexadecanoyl-lipoteichoic acid synthesis (n=24), linked, unsubstituted, EC 2.7.8.12
   24 CDPglycerol + Diglucosyl-1,2 diisohexadecanoylglycerol <=> 24 CMP + 24 H+ + Isohexadecanoyllipoteichoic acid (n=24), linked, unsubstituted  (cytosol)
   Genes: 1584_._14_._peg_._1227

33. isohexadecanoyl-lipoteichoic acid synthesis (n=24), unlinked, D-alanine substituted
   24 ATP + 24 D-Alanine + Isohexadecanoyllipoteichoic acid (n=24), linked, unsubstituted => 24 PPi + 24 AMP + 48 H+ + Isohexadecanoyllipoteichoic acid (n=24), linked, D-alanine substituted  (cytosol)
   Genes: 1584_._14_._peg_._1008

34. isohexadecanoyl-lipoteichoic acid synthesis (n=24), linked, glucose substituted, EC 2.4.1.52
   24 UDP-glucose + Isohexadecanoyllipoteichoic acid (n=24), linked, unsubstituted <=> 24 UDP + Isohexadecanoyllipoteichoic acid (n=24), linked, glucose substituted  (cytosol)
   Genes: 1584_._14_._peg_._1230

35. DNA replication
   => DNA replication  (cytosol)
   Genes: (1584_._14_._peg_._1833 or 1584_._14_._peg_._349) and 1584_._14_._peg_._1243 and 1584_._14_._peg_._1539 and 1584_._14_._peg_._1598 and 1584_._14_._peg_._1604 and 1584_._14_._peg_._1605 and 1584_._14_._peg_._1612 and 1584_._14_._peg_._1707 and 1584_._14_._peg_._1708 and 1584_._14_._peg_._1826 and 1584_._14_._peg_._1827 and 1584_._14_._peg_._1830 and 1584_._14_._peg_._1831 and 1584_._14_._peg_._224 and 1584_._14_._peg_._311 and 1584_._14_._peg_._393 and 1584_._14_._peg_._497 and 1584_._14_._peg_._590 and 1584_._14_._peg_._596

36. ATP:guanidinoethyyl-methyl-phosphate phosphotransferase, EC 2.7.3.7
   ATP + Guanidinoethyl methyl phosphate <=> ADP + H+ + N'-Phosphoguanidinoethyl methyl phosphate  (cytosol)
   Genes: 1584_._14_._peg_._1298

37. ATP:D-ribose-5-phosphate 1-phosphotransferase, EC 2.7.1.18
   ATP + H+ + ribose-5-phosphate <=> ADP + Ribose 1,5-bisphosphate  (cytosol)
   Genes: 1584_._14_._peg_._1467

38. isohexadecanoyl-phosphatidate cytidylyltransferase, EC 2.7.7.41
   CTP + 1,2-diisohexadecanoyl-sn-glycerol 3-phosphate <=> PPi + H+ + CDP-1,2-diisohexadecanoylglycerol  (cytosol)
   Genes: 1584_._14_._peg_._278

39. isohexadecanoyl-CDPdiacylglycerol:sn-glycerol-3-phosphate 3-phosphatidyltransferase, EC 2.7.8.5
   Glycerol-3-phosphate + CDP-1,2-diisohexadecanoylglycerol <=> CMP + Diisohexadecanoylphosphatidylglycerophosphate  (cytosol)
   Genes: 1584_._14_._peg_._1361

40. rxn03463, EC 2.4.99.8
   CMP-N-acetylneuraminate + GT1a <=> CMP + H+ + GQ1  (cytosol)
   Genes: 1584_._14_._peg_._400

41. Lactose galactohydrolase, EC 3.2.1.108, 3.2.1.23
   H2O + LACT <=> D-Glucose + Galactose  (cytosol)
   Genes: 1584_._14_._peg_._1813 or 1584_._14_._peg_._1813

42. Maltodextrin glucosidase (maltopentaose)
   H2O + Maltopentaose <=> D-Glucose + Maltotetraose  (cytosol)
   Genes: 1584_._14_._peg_._1982

43. Maltodextrin glucosidase (maltohexaose)
   H2O + Maltohexaose <=> D-Glucose + Maltopentaose  (cytosol)
   Genes: 1584_._14_._peg_._1982

44. Maltodextrin glucosidase (maltotetraose)
   H2O + Maltotetraose <=> D-Glucose + Amylotriose  (cytosol)
   Genes: 1584_._14_._peg_._1982

45. D-glucose aldose-ketose-isomerase, EC 5.3.1.5
   D-Glucose <=> D-Fructose  (cytosol)
   Genes: 1584_._14_._peg_._1459

46. ATP:D-fructose 6-phosphotransferase, EC 2.7.1.1, 2.7.1.4
   ATP + D-Fructose <=> ADP + H+ + D-fructose-6-phosphate  (cytosol)
   Genes: 1584_._14_._peg_._1875

47. ITP:D-fructose-6-phosphate 1-phosphotransferase, EC 2.7.1.11
   ITP + D-fructose-6-phosphate <=> H+ + IDP + D-fructose-1,6-bisphosphate  (cytosol)
   Genes: 1584_._14_._peg_._152 or 1584_._14_._peg_._153

48. UTP:D-fructose-6-phosphate 1-phosphotransferase, EC 2.7.1.11
   UTP + D-fructose-6-phosphate <=> UDP + H+ + D-fructose-1,6-bisphosphate  (cytosol)
   Genes: 1584_._14_._peg_._152 or 1584_._14_._peg_._153

49. ADP:D-fructose-6-phosphate 1-phosphotransferase, EC 2.7.1.146
   ADP + D-fructose-6-phosphate <=> AMP + 2 H+ + D-fructose-1,6-bisphosphate  (cytosol)
   Genes: 1584_._14_._peg_._1302

50. CTP:D-fructose-6-phosphate 1-phosphotransferase, EC 2.7.1.11
   CTP + D-fructose-6-phosphate <=> H+ + CDP + D-fructose-1,6-bisphosphate  (cytosol)
   Genes: 1584_._14_._peg_._152 or 1584_._14_._peg_._153

51. D-mannose-6-phosphate aldose-ketose-isomerase, EC 5.3.1.8
   D-mannose-6-phosphate <=> D-fructose-6-phosphate  (cytosol)
   Genes: 1584_._14_._peg_._1874

52. D-glucose-6-phosphate aldose-ketose-isomerase, EC 5.3.1.9
   D-glucose-6-phosphate <=> D-fructose-6-phosphate  (cytosol)
   Genes: 1584_._14_._peg_._1459

53. Maltodextrin glucosidase (maltoheptaose)
   H2O + Maltoheptaose <=> D-Glucose + Maltohexaose  (cytosol)
   Genes: 1584_._14_._peg_._1982

54. Gal-beta1->3GalNAc-beta1->4Gal-beta1->4Glc-beta1->1'Cer galactohydrolase, EC 3.2.1.23
   H2O + GA1 <=> Galactose + GA2  (cytosol)
   Genes: 1584_._14_._peg_._1813

55. ATP:nucleoside-phosphate phosphotransferase, EC 2.7.4.4
   ATP + Nucleoside phosphate <=> ADP + NDP  (cytosol)
   Genes: 1584_._14_._peg_._395

56. CDP-diacylglycerol synthetase (n-C14:1), EC 2.7.7.41
   CTP + 1,2-ditetradec-7-enoyl-sn-glycerol 3-phosphate <=> PPi + H+ + CDP-1,2-ditetradec-7-enoylglycerol  (cytosol)
   Genes: 1584_._14_._peg_._278

57. Phosphatidylglycerol synthase (n-C14:1), EC 2.7.8.5
   Glycerol-3-phosphate + CDP-1,2-ditetradec-7-enoylglycerol <=> CMP + Phosphatidylglycerophosphate ditetradec-7-enoyl  (cytosol)
   Genes: 1584_._14_._peg_._1361

58. O3-acetyl-L-serine:thiosulfate 2-amino-2-carboxyethyltransferase (reducing, L-cysteine-forming), EC 2.5.1.47, 2.5.1.49
   H2S2O3 + O-Acetyl-L-serine + trdrd => Acetate + H+ + Sulfite + L-Cysteine + trdox  (cytosol)
   Genes: 1584_._14_._peg_._438

59. Glycerophosphodiester phosphodiesterase (Glycerophosphoglycerol), EC 3.1.4.46
   H2O + Glycerophosphoglycerol <=> H+ + Glycerol-3-phosphate + Glycerol  (cytosol)
   Genes: 1584_._14_._peg_._1447 or 1584_._14_._peg_._839

60. isopentadecanoyl-CDPdiacylglycerol:sn-glycerol-3-phosphate 3-phosphatidyltransferase, EC 2.7.8.5
   Glycerol-3-phosphate + CDP-1,2-diisopentadecanoylglycerol <=> CMP + Diisopentadecanoylphosphatidylglycerophosphate  (cytosol)
   Genes: 1584_._14_._peg_._1361

61. anteisopentadecanoyl-CDPdiacylglycerol:sn-glycerol-3-phosphate 3-phosphatidyltransferase, EC 2.7.8.5
   Glycerol-3-phosphate + CDP-1,2-dianteisopentadecanoylglycerol <=> CMP + Dianteisopentadecanoylphosphatidylglycerophosphate  (cytosol)
   Genes: 1584_._14_._peg_._1361

62. Phosphatidylglycerol synthase (n-C16:0), EC 2.7.8.5
   Glycerol-3-phosphate + CDP-1,2-dihexadecanoylglycerol <=> CMP + Phosphatidylglycerophosphate dihexadecanoyl  (cytosol)
   Genes: 1584_._14_._peg_._1361

63. Phosphatidylglycerol synthase (n-C18:1), EC 2.7.8.5
   Glycerol-3-phosphate + CDP-1,2-dioctadec-11-enoylglycerol <=> CMP + Phosphatidylglycerophosphate dioctadec-11-enoyl  (cytosol)
   Genes: 1584_._14_._peg_._1361

64. Phosphatidylglycerol synthase (n-C18:0), EC 2.7.8.5
   Glycerol-3-phosphate + CDP-1,2-dioctadecanoylglycerol <=> CMP + Phosphatidylglycerophosphate dioctadecanoyl  (cytosol)
   Genes: 1584_._14_._peg_._1361

65. anteisoheptadecanoyl-CDPdiacylglycerol:sn-glycerol-3-phosphate 3-phosphatidyltransferase, EC 2.7.8.5
   Glycerol-3-phosphate + CDP-1,2-dianteisoheptadecanoylglycerol <=> CMP + Dianteisoheptadecanoylphosphatidylglycerophosphate  (cytosol)
   Genes: 1584_._14_._peg_._1361

66. anteisoheptadecanoyl-Phosphatidylglycerophosphate phosphohydrolase, EC 3.1.3.27
   H2O + Dianteisoheptadecanoylphosphatidylglycerophosphate => Phosphate + H+ + Dianteisoheptadecanoylphosphatidylglycerol  (cytosol)

67. anteisoheptadecanoyl-cardiolipin synthase
   2 Dianteisoheptadecanoylphosphatidylglycerol => Glycerol + Anteisoheptadecanoylcardiolipin (B. subtilis)  (cytosol)

68. Phosphatidylglycerol synthase (n-C14:0), EC 2.7.8.5
   Glycerol-3-phosphate + CDP-1,2-ditetradecanoylglycerol <=> CMP + Phosphatidylglycerophosphate ditetradecanoyl  (cytosol)
   Genes: 1584_._14_._peg_._1361

69. isoheptadecanoyl-CDPdiacylglycerol:sn-glycerol-3-phosphate 3-phosphatidyltransferase, EC 2.7.8.5
   Glycerol-3-phosphate + CDP-1,2-diisoheptadecanoylglycerol <=> CMP + Diisoheptadecanoylphosphatidylglycerophosphate  (cytosol)
   Genes: 1584_._14_._peg_._1361

70. isoheptadecanoyl-Phosphatidylglycerophosphate phosphohydrolase, EC 3.1.3.27
   H2O + Diisoheptadecanoylphosphatidylglycerophosphate => Phosphate + H+ + Diisoheptadecanoylphosphatidylglycerol  (cytosol)

71. isoheptadecanoyl-cardiolipin synthase
   2 Diisoheptadecanoylphosphatidylglycerol => Glycerol + Isoheptadecanoylcardiolipin (B. subtilis)  (cytosol)

72. isotetradecanoyl-CDPdiacylglycerol:sn-glycerol-3-phosphate 3-phosphatidyltransferase, EC 2.7.8.5
   Glycerol-3-phosphate + CDP-1,2-diisotetradecanoylglycerol <=> CMP + Diisotetradecanoylphosphatidylglycerophosphate  (cytosol)
   Genes: 1584_._14_._peg_._1361

73. Phosphatidylglycerol synthase (n-C12:0), EC 2.7.8.5
   Glycerol-3-phosphate + CDP-1,2-didodecanoylglycerol <=> CMP + Phosphatidylglycerophosphate didodecanoyl  (cytosol)
   Genes: 1584_._14_._peg_._1361

74. Phosphatidylglycerol synthase (n-C16:1), EC 2.7.8.5
   Glycerol-3-phosphate + CDP-1,2-dihexadec-9-enoylglycerol <=> CMP + Phosphatidylglycerophosphate dihexadec-9-enoyl  (cytosol)
   Genes: 1584_._14_._peg_._1361

75. Lysophospholipase L1 (2-acylglycerophosphotidate, n-C18:0) (periplasm), EC 3.1.1.5
   H+ + Glycerol-3-phosphate + ocdca => H2O + 1-octadecanoyl-sn-glycerol 3-phosphate  (cytosol)

76. Phospholipase A2 (phosphatidate, n-C18:0) (periplasm), EC 3.1.1.4
   2 H+ + ocdca + 1-octadecanoyl-sn-glycerol 3-phosphate => H2O + 1,2-dioctadecanoyl-sn-glycerol 3-phosphate  (cytosol)

77. CDP-diacylglycerol synthetase (n-C18:0), EC 2.7.7.41
   CTP + 1,2-dioctadecanoyl-sn-glycerol 3-phosphate <=> PPi + H+ + CDP-1,2-dioctadecanoylglycerol  (cytosol)
   Genes: 1584_._14_._peg_._278

78. diacylglycerol kinase (n-C18:0), EC 2.7.1.107
   ADP + 1,2-dioctadecanoyl-sn-glycerol 3-phosphate => ATP + 1,2-Diacyl-sn-glycerol dioctadecanoyl  (cytosol)

79. stearoyl-UDP-glucosyltransferase (monoglucosyl)
   UDP-glucose + 1,2-Diacyl-sn-glycerol dioctadecanoyl => UDP + Monoglucosyl-1,2 distearoylglycerol  (cytosol)

80. stearoyl-UDP-glucosyltransferase (diglucosyl)
   UDP-glucose + Monoglucosyl-1,2 distearoylglycerol => UDP + Diglucosyl-1,2 distearoylglycerol  (cytosol)

81. stearoyl-lipoteichoic acid synthesis (n=24), linked, unsubstituted, EC 2.7.8.12
   24 CDPglycerol + Diglucosyl-1,2 distearoylglycerol <=> 24 CMP + 24 H+ + Stearoyllipoteichoic acid (n=24), linked, unsubstituted  (cytosol)
   Genes: 1584_._14_._peg_._1227

82. stearoyl-lipoteichoic acid synthesis (n=24), linked, glucose substituted, EC 2.4.1.52
   24 UDP-glucose + Stearoyllipoteichoic acid (n=24), linked, unsubstituted <=> 24 UDP + Stearoyllipoteichoic acid (n=24), linked, glucose substituted  (cytosol)
   Genes: 1584_._14_._peg_._1230

83. stearoyl-lipoteichoic acid synthesis (n=24), unlinked, D-alanine substituted
   24 ATP + 24 D-Alanine + Stearoyllipoteichoic acid (n=24), linked, unsubstituted => 24 PPi + 24 AMP + 48 H+ + Stearoyllipoteichoic acid (n=24), linked, D-alanine substituted  (cytosol)
   Genes: 1584_._14_._peg_._1008

84. stearoyl-lipoteichoic acid synthesis (n=24), linked, N-acetylglucosamine substituted, EC 2.7.8.-
   24 UDP-N-acetylglucosamine + Stearoyllipoteichoic acid (n=24), linked, unsubstituted => 24 UDP + Stearoyllipoteichoic acid (n=24), linked, N-acetyl-D-glucosamine  (cytosol)

85. isoheptadecanoyl-glycerol-3-phosphate O-acyltransferase, EC 2.3.1.15
   Glycerol-3-phosphate + fa11coa => CoA + 1-isoheptadecanoyl-sn-glycerol 3-phosphate  (cytosol)

86. isoheptadecanoyl-1-acylglycerol-3-phosphate O-acyltransferase, EC 2.3.1.51
   fa11coa + 1-isoheptadecanoyl-sn-glycerol 3-phosphate => CoA + H+ + 1,2-diisoheptadecanoyl-sn-glycerol 3-phosphate  (cytosol)

87. isoheptadecanoyl-phosphatidate cytidylyltransferase, EC 2.7.7.41
   CTP + 1,2-diisoheptadecanoyl-sn-glycerol 3-phosphate <=> PPi + H+ + CDP-1,2-diisoheptadecanoylglycerol  (cytosol)
   Genes: 1584_._14_._peg_._278

88. isoheptadecanoyl-CDPdiacylglycerol-serine O-phosphatidyltransferase, EC 2.7.8.8
   L-Serine + CDP-1,2-diisoheptadecanoylglycerol => CMP + 2 H+ + Diisoheptadecanoylphosphatidylserine  (cytosol)

89. isoheptadecanoyl-phosphatidylserine decarboxylase, EC 4.1.1.65
   2 H+ + Diisoheptadecanoylphosphatidylserine => CO2 + Diisoheptadecanoylphosphatidylethanolamine  (cytosol)

90. isoheptadecanoyl-Diacylglycerol kinase, EC 2.7.1.107
   ADP + 1,2-diisoheptadecanoyl-sn-glycerol 3-phosphate => ATP + 1,2-Diisoheptadecanoyl-sn-glycerol  (cytosol)

91. isoheptadecanoyl-UDP-glucosyltransferase (monoglucosyl)
   UDP-glucose + 1,2-Diisoheptadecanoyl-sn-glycerol => UDP + Monoglucosyl-1,2 diisoheptadecanoylglycerol  (cytosol)

92. isoheptadecanoyl-UDP-glucosyltransferase (diglucosyl)
   UDP-glucose + Monoglucosyl-1,2 diisoheptadecanoylglycerol => UDP + Diglucosyl-1,2 diisoheptadecanoylglycerol  (cytosol)

93. isoheptadecanoyl-lipoteichoic acid synthesis (n=24), linked, unsubstituted, EC 2.7.8.12
   24 CDPglycerol + Diglucosyl-1,2 diisoheptadecanoylglycerol <=> 24 CMP + 24 H+ + Isoheptadecanoyllipoteichoic acid (n=24), linked, unsubstituted  (cytosol)
   Genes: 1584_._14_._peg_._1227

94. isoheptadecanoyl-lipoteichoic acid synthesis (n=24), linked, glucose substituted, EC 2.4.1.52
   24 UDP-glucose + Isoheptadecanoyllipoteichoic acid (n=24), linked, unsubstituted <=> 24 UDP + Isoheptadecanoyllipoteichoic acid (n=24), linked, glucose substituted  (cytosol)
   Genes: 1584_._14_._peg_._1230

95. isoheptadecanoyl-lipoteichoic acid synthesis (n=24), unlinked, D-alanine substituted
   24 ATP + 24 D-Alanine + Isoheptadecanoyllipoteichoic acid (n=24), linked, unsubstituted => 24 PPi + 24 AMP + 48 H+ + Isoheptadecanoyllipoteichoic acid (n=24), linked, D-alanine substituted  (cytosol)
   Genes: 1584_._14_._peg_._1008

96. isoheptadecanoyl-lipoteichoic acid synthesis (n=24), linked, N-acetylglucosamine substituted, EC 2.7.8.-
   24 UDP-N-acetylglucosamine + Isoheptadecanoyllipoteichoic acid (n=24), linked, unsubstituted => 24 UDP + Isoheptadecanoyllipoteichoic acid (n=24), linked, N-acetyl-D-glucosamine  (cytosol)

97. anteisoheptadecanoyl-glycerol-3-phosphate O-acyltransferase, EC 2.3.1.15
   Glycerol-3-phosphate + fa12coa => CoA + 1-anteisoheptadecanoyl-sn-glycerol 3-phosphate  (cytosol)

98. anteisoheptadecanoyl-1-acylglycerol-3-phosphate O-acyltransferase, EC 2.3.1.51
   fa12coa + 1-anteisoheptadecanoyl-sn-glycerol 3-phosphate => CoA + H+ + 1,2-dianteisoheptadecanoyl-sn-glycerol 3-phosphate  (cytosol)

99. anteisoheptadecanoyl-phosphatidate cytidylyltransferase, EC 2.7.7.41
   CTP + 1,2-dianteisoheptadecanoyl-sn-glycerol 3-phosphate <=> PPi + H+ + CDP-1,2-dianteisoheptadecanoylglycerol  (cytosol)
   Genes: 1584_._14_._peg_._278

100. anteisoheptadecanoyl-CDPdiacylglycerol-serine O-phosphatidyltransferase, EC 2.7.8.8
   L-Serine + CDP-1,2-dianteisoheptadecanoylglycerol => CMP + 2 H+ + Dianteisoheptadecanoylphosphatidylserine  (cytosol)

101. anteisoheptadecanoyl-phosphatidylserine decarboxylase, EC 4.1.1.65
   2 H+ + Dianteisoheptadecanoylphosphatidylserine => CO2 + Dianteisoheptadecanoylphosphatidylethanolamine  (cytosol)

102. anteisoheptadecanoyl-Diacylglycerol kinase, EC 2.7.1.107
   ADP + 1,2-dianteisoheptadecanoyl-sn-glycerol 3-phosphate => ATP + 1,2-Dianteisoheptadecanoyl-sn-glycerol  (cytosol)

103. anteisoheptadecanoyl-UDP-glucosyltransferase (monoglucosyl)
   UDP-glucose + 1,2-Dianteisoheptadecanoyl-sn-glycerol => UDP + Monoglucosyl-1,2 dianteisoheptadecanoylglycerol  (cytosol)

104. anteisoheptadecanoyl-UDP-glucosyltransferase (diglucosyl)
   UDP-glucose + Monoglucosyl-1,2 dianteisoheptadecanoylglycerol => UDP + Diglucosyl-1,2 dianteisoheptadecanoylglycerol  (cytosol)

105. anteisoheptadecanoyl-lipoteichoic acid synthesis (n=24), linked, unsubstituted, EC 2.7.8.12
   24 CDPglycerol + Diglucosyl-1,2 dianteisoheptadecanoylglycerol <=> 24 CMP + 24 H+ + Anteisoheptadecanoyllipoteichoic acid (n=24), linked, unsubstituted  (cytosol)
   Genes: 1584_._14_._peg_._1227

106. anteisoheptadecanoyl-lipoteichoic acid synthesis (n=24), linked, glucose substituted, EC 2.4.1.52
   24 UDP-glucose + Anteisoheptadecanoyllipoteichoic acid (n=24), linked, unsubstituted <=> 24 UDP + Anteisoheptadecanoyllipoteichoic acid (n=24), linked, glucose substituted  (cytosol)
   Genes: 1584_._14_._peg_._1230

107. anteisoheptadecanoyl-lipoteichoic acid synthesis (n=24), unlinked, D-alanine substituted
   24 ATP + 24 D-Alanine + Anteisoheptadecanoyllipoteichoic acid (n=24), linked, unsubstituted => 24 PPi + 24 AMP + 48 H+ + Anteisoheptadecanoyllipoteichoic acid (n=24), linked, D-alanine substituted  (cytosol)
   Genes: 1584_._14_._peg_._1008

108. anteisoheptadecanoyl-lipoteichoic acid synthesis (n=24), linked, N-acetylglucosamine substituted, EC 2.7.8.-
   24 UDP-N-acetylglucosamine + Anteisoheptadecanoyllipoteichoic acid (n=24), linked, unsubstituted => 24 UDP + Anteisoheptadecanoyllipoteichoic acid (n=24), linked, N-acetyl-D-glucosamine  (cytosol)

109. rxn03185, EC 2.4.99.8
   CMP-N-acetylneuraminate + GD1a <=> CMP + H+ + GT1b  (cytosol)
   Genes: 1584_._14_._peg_._400

110. rxn02687, EC 1.1.1.379, 1.2.1.-
   NAD + (R)-Mandelate <=> NADH + H+ + Benzoylformate  (cytosol)
   Genes: 1584_._14_._peg_._286

111. ATP:sedoheptulose 1-phosphotransferase, EC 2.7.1.3
   ATP + Volemulose <=> ADP + Sedoheptulose 1-phosphate  (cytosol)
   Genes: 1584_._14_._peg_._830

112. reduced-riboflavin:NAD+ oxidoreductase, EC 1.5.1.30, 1.5.1.41
   NADH + 2 H+ + Riboflavin <=> NAD + Reduced riboflavin  (cytosol)
   Genes: 1584_._14_._peg_._1556 or 1584_._14_._peg_._403

113. NAD kinase (dTTP), EC 2.7.1.23
   NAD + TTP <=> NADP + H+ + dTDP  (cytosol)
   Genes: 1584_._14_._peg_._1346

114. methionyl aminopeptidase
   H2O + gly-pro-L => Glycine + L-Proline  (cytosol)
   Genes: 1584_._14_._peg_._1323 or 1584_._14_._peg_._407

115. isotetradecanoyl-phosphatidate cytidylyltransferase, EC 2.7.7.41
   CTP + 1,2-diisotetradecanoyl-sn-glycerol 3-phosphate <=> PPi + H+ + CDP-1,2-diisotetradecanoylglycerol  (cytosol)
   Genes: 1584_._14_._peg_._278

116. lactate oxidation, EC 1.1.2.3
   L-Lactate + Ubiquinone-8 => Pyruvate + Ubiquinol-8  (cytosol)
   Genes: 1584_._14_._peg_._1892 or 1584_._14_._peg_._1905

117. Biuret amidohydrolase, EC 3.5.1.84
   H2O + H+ + Biuret <=> CO2 + NH3 + Urea  (cytosol)
   Genes: 1584_._14_._peg_._1530 or 1584_._14_._peg_._1897

118. Undecaprenyl-diphospho-N-acetylmuramoyl-(N-acetylglucosamine)-, EC 6.3.1.2
   ATP + NH3 + Undecaprenyl-diphospho-N-acetylmuramoyl-(N-acetylglucosamine)-L-alanyl-D-glutamyl-L-lysyl-D-alanyl-D-alanine => ADP + Phosphate + H+ + Undecaprenyl-diphospho-N-acetylmuramoyl-(N-acetylglucosamine)-L-alanyl-D-glutaminyl-L-lysyl-D-alanyl-D-alanine  (cytosol)
   Genes: 1584_._14_._peg_._456